Model Exported from COBRA Toolbox (emilpaulitz/PCM): MetaCyc:L-tyrosine biosynthesis II
Organism: Arabidopsis thaliana
3 reactions and 3 genes.

1. L-arogenate:NADP+ oxidoreductase, EC 1.3.1.78
   NADP+ + Arogenate => NADPH + CO2, carbon dioxide + L-Tyrosine  (chloroplast)
   Genes: LOC107277437 or LOC4342026

2. Chorismate pyruvatemutase, EC 5.4.99.5
   Chorismate <=> Prephenate  (chloroplast)

3. L-arogenate:2-oxoglutarate aminotransferase, EC 2.6.1.57, 2.6.1.78
   Oxaloacetate + Arogenate <=> Aspartate + Prephenate  (chloroplast)
   Genes: AAT [At2g22250]
   Note: Imported from aragem model, gpr from Uniprot